Lactobacillus delbrueckii subsp. bulgaricus strain Lb1-WT (Tjmoutinho/Lactobacillus): Vitamin B6 metabolism
Organism: Lactobacillus delbrueckii subsp. bulgaricus
7 reactions and 6 genes.
The model file names no subsystems; reactions are grouped by the subsystem or pathway that their identifiers have in BiGG, VMH, KEGG or MetaCyc, so a group may be only a fragment of its pathway.

- H2O + NAD + D-Erythrose4-phosphate → NADH + 2 H+ + 4-Phosphoerythronate in the cytosol. D-erythrose 4-phosphate:NAD+ oxidoreductase (EC 1.2.1.72), encoded by 1585_._17_._peg_._1692.
- ATP + Pyridoxal ⇌ ADP + Pyridoxal phosphate + H+ in the cytosol. ATP:pyridoxal 5'-phosphotransferase (EC 2.7.1.35), encoded by 1585_._17_._peg_._204 or 1585_._17_._peg_._690.
- H2O + 4-(Phosphonooxy)-threonine → Phosphate + 4-Hydroxy-L-threonine in the cytosol. O-Phospho-4-hydroxy-L-threonine phospho-lyase (adding water) (EC 4.2.3.1), encoded by 1585_._17_._peg_._691.
- ATP + Pyridoxol ⇌ ADP + H+ + Pyridoxine phosphate in the cytosol. ATP:pyridoxine 5'-phosphotransferase (EC 2.7.1.-, 2.7.1.35), encoded by 1585_._17_._peg_._204 or 1585_._17_._peg_._690.
- ATP + PM ⇌ ADP + H+ + Pyridoxamine phosphate in the cytosol. ATP:pyridoxal 5'-phosphotransferase (EC 2.7.1.35), encoded by 1585_._17_._peg_._204 or 1585_._17_._peg_._690.
- 2-Oxoglutarate + 4-(Phosphonooxy)-threonine ⇌ L-Glutamate + 2-Oxo-3-hydroxy-4-phosphobutanoate in the cytosol. O-Phospho-4-hydroxy-L-threonine:2-oxoglutarate aminotransferase (EC 2.6.1.52), encoded by 1585_._17_._peg_._901 or 1585_._17_._peg_._902.
- L-Glutamine + Glyceraldehyde3-phosphate + D-Ribulose5-phosphate → 3 H2O + Phosphate + Pyridoxal phosphate + L-Glutamate + H+ in the cytosol. Pyridoxal 5-phosphate synthase, no gene assigned.